Triacylglycerol Degradation TG(18:1(11Z)/16:0/22:1(13Z)) (SMP0012911, PW013774)

Organism: Arabidopsis thaliana
Category: Metabolite Pathway / Metabolic

Reactions and transport
1. Water + TG(18:1(11Z)/16:0/22:1(13Z)) => DG(18:1(11Z)/16:0/0:0) + Hydrogen Ion + Erucic acid; catalysed by triacylglycerol lipase (SDP1); EC 3.1.1.3
2. DG(18:1(11Z)/16:0/0:0) + Water => Hydrogen Ion + cis-Vaccenic acid + MG(0:0/16:0/0:0); catalysed by diglyceride lipase (?); EC 3.1.1.34/3.1.1.79
3. MG(0:0/16:0/0:0) => MG(16:0/0:0/0:0); spontaneous
4. Water + MG(16:0/0:0/0:0) => Glycerol + Palmitic acid + Hydrogen Ion; catalysed by acylhydrolase (DSEL); EC 3.1.1.23
5. Glycerol + Adenosine triphosphate <=> Adenosine diphosphate + Hydrogen Ion + Glycerol 3-phosphate; catalysed by glycerol kinase (NHO1); EC 2.7.1.30
6. Transport: Glycerol 3-phosphate [Cytosol] => Glycerol 3-phosphate [Mitochondrial Inner Membrane]; transporter: glycerol 3-phosphate transporter (?)
7. Glycerol 3-phosphate + an electron-transfer quinone => Glycerone phosphate + electron-transfer quinol; catalysed by glycerol-3-phosphate dehydrogenase (SDP6); EC 1.1.5.3

Linked pathways
diacylglycerol and triacylglycerol biosynthesis via TG(18:1(11Z)/16:0/22:1(13Z))

Proteins
glycerol kinase (NHO1, Q9M8L4); acylhydrolase (DSEL, O49523); glycerol 3-phosphate transporter (?, Z0Z000); glycerol-3-phosphate dehydrogenase (SDP6, Q9SS48); diglyceride lipase (?, Z0Z000); triacylglycerol lipase (SDP1, Q9LZA6)

Metabolites
Adenosine diphosphate; Adenosine triphosphate; DG(18:1(11Z)/16:0/0:0); Erucic acid; Glycerol; Glycerol 3-phosphate; Glycerone phosphate; Hydrogen Ion; MG(0:0/16:0/0:0); MG(16:0/0:0/0:0); Palmitic acid; TG(18:1(11Z)/16:0/22:1(13Z)); Water; an electron-transfer quinone; cis-Vaccenic acid; electron-transfer quinol

Description
In higher plants, the primary seed storage reserve is triacylglycerol rather than carbohydrates. Thus, triacylglycerol degradation is an important pathway from which plants obtain energy for growth. First, triacylglycerol lipase, an enzyme localized to the oil body (storage vacuole) membrane, catalyzes the conversion of a triglyceride into a 1,2-diglyceride. Second, the predicted enzyme diglyceride lipase (coloured orange in the image) is theorized to catalyze the conversion of a 1,2-diglyceride iinto a 2-acylglycerol. Third, a 2-acylglycerol is spontaneously converted into a 1-monoglyceride. Fourth, acylhydrolase catalyzes the conversion of a 1-monoglyceride into glycerol. Fifth, glycerol kinase catalyzes the conversion of glycerol into glycerol 3-phosphate. Sixth, glycerol-3-phosphate dehydrogenase (coloured dark green in the image), localized to the mitochondrial inner membrane, catalyzes the conversion of glycerol 3-phosphate into glycerone phosphate.

References
PMID 22303259, PMID 21477884, PMID 14756771, PMID 12586344, PMID 11130712, PMID 27862469, PMID 11130713